# De Novo Triacylglycerol Biosynthesis TG(a-21:0/a-13:0/i-17:0) (SMP0038263, PW039167)

Organism: Homo sapiens
Category: Metabolic

## Description
A triglyceride (TG, triacylglycerol, TAG, or triacylglyceride) is an ester derived from glycerol and three fatty acids. Triglycerides are the main constituents of body fat in humans and other animals, as well as vegetable fat. They are also present in the blood to enable the bidirectional transference of adipose fat and blood glucose from the liver, and are a major component of human skin oils. (Wikipedia) De novo biosynthesis of triglycerides is also known as the phosphatidic acid pathway, and it is mainly associated with the liver and adipose tissue. All membrane-localized enzymes are coloured dark green in the image. First, dihydroxyacetone phosphate (or glycerone phosphate) from glycolysis is used by the cytosolic enzyme glycerol-3-phosphate dehydrogenase [NAD(+)] to synthesize sn-glycerol 3-phosphate. Second, the mitochondrial outer membrane enzyme glycerol-3-phosphate acyltransferase esterifies an acyl-group to the sn-1 position of sn-glycerol 3-phosphate to form 1-acyl-sn-glycerol 3-phosphate (lysophosphatidic acid or LPA). The next three steps are localized to the endoplasmic reticulum membrane. The enzyme 1-acyl-sn-glycerol-3-phosphate acyltransferase converts LPA into phosphatidic acid (1,2-diacyl-sn-glycerol 3-phosphate) by esterifying an acyl-group to the sn-2 position of the glycerol backbone. Next, magnesium-dependent phosphatidate phosphatase catalyzes the conversion of phosphatidic acid into diacylglycerol. Last, the enzyme diacylglycerol O-acyltransferase synthesizes triacylglycerol from diacylglycerol and a fatty acyl-CoA.

## Proteins
Glycerol-3-phosphate acyltransferase 1, mitochondrial (GPAM, Q9HCL2); Glycerol-3-phosphate dehydrogenase [NAD(+)], cytoplasmic (GPD1, P21695); 1-acyl-sn-glycerol-3-phosphate acyltransferase alpha (AGPAT1, Q99943); Diacylglycerol O-acyltransferase 1 (DGAT1, O75907); Phosphatidate phosphatase LPIN1 (LPIN1, Q14693)

## Metabolites
Anteisoheneicosanoyl-CoA; Anteisotridecanoyl-CoA; Coenzyme A; DG(a-21:0/a-13:0/0:0); Dihydroxyacetone phosphate; Glycerol 3-phosphate; Hydrogen Ion; Isoheptadecanoyl-CoA; LPA(a-21:0/0:0); NAD; NADH; PA(a-21:0/a-13:0); Phosphate; TG(a-21:0/a-13:0/i-17:0); Water

## Reactions
1. NADH + Dihydroxyacetone phosphate + Hydrogen Ion => NAD + Glycerol 3-phosphate; catalysed by Glycerol-3-phosphate dehydrogenase [NAD(+)], cytoplasmic (GPD1)
2. Anteisoheneicosanoyl-CoA + Glycerol 3-phosphate => Coenzyme A + LPA(a-21:0/0:0); catalysed by Glycerol-3-phosphate acyltransferase 1, mitochondrial (GPAM)
3. Anteisotridecanoyl-CoA + LPA(a-21:0/0:0) => Coenzyme A + PA(a-21:0/a-13:0); catalysed by 1-acyl-sn-glycerol-3-phosphate acyltransferase alpha (AGPAT1)
4. PA(a-21:0/a-13:0) + Water => DG(a-21:0/a-13:0/0:0) + Phosphate; catalysed by Phosphatidate phosphatase LPIN1 (LPIN1)
5. DG(a-21:0/a-13:0/0:0) + Isoheptadecanoyl-CoA => Coenzyme A + TG(a-21:0/a-13:0/i-17:0); catalysed by Diacylglycerol O-acyltransferase 1 (DGAT1)

## Linked pathways
Glycolysis via Dihydroxyacetone phosphate

## References
PMID 18238778, PMID 21873652, PMID 16214399, PMID 8944226, PMID 24549054, PMID 7772607, PMID 14702039, PMID 17974005